Oxidative Phosphorylation in Heliomicrobium modesticaldum Ice1
Subsystem of KBase model GCF_000019165.1, a genome-scale metabolic model of Heliomicrobium modesticaldum Ice1. It holds 11 reactions and 19 genes.
The model file names no subsystems; reactions are grouped by the subsystem or pathway that their identifiers have in BiGG, VMH, KEGG or MetaCyc, so a group may be only a fragment of its pathway.

reaction | equation | compartment | EC | gene rule | PMID
rxn10118_c0: hydrogenase (ubiquinone-8: 2 protons) | 2 H+ [cytosol] + H2 [cytosol] + Ubiquinone-8 [cytosol] → 2 H+ [extracellular space] + Ubiquinol-8 [cytosol] | several | 1.18.99.1 | (HM1_RS02655 and HM1_RS02660 and HM1_RS06725 and HM1_RS06720) or (HM1_RS06730 and HM1_RS08110 and HM1_RS02650) | -
rxn10126_c0: succinate dehyrdogenase | FADH2 + Ubiquinone-8 → FAD + H+ + Ubiquinol-8 | cytosol | - | (HM1_RS01885 and HM1_RS01890) or HM1_RS01895 | -
rxn08976_c0: quinone reductase | NADH + H+ + 2-Demethylmenaquinone 8 → NAD + 2-Demethylmenaquinol 8 | cytosol | 1.6.5.2, 1.6.5.3 | HM1_RS04375 and HM1_RS06945 | -
rxn08792_c0: lactate oxidation | L-Lactate + Ubiquinone-8 → Pyruvate + Ubiquinol-8 | cytosol | 1.1.2.3 | HM1_RS12530 | -
rxn10114_c0: formate dehydrogenase (quinone-8: 2 protons) | Formate [cytosol] + 3 H+ [cytosol] + Ubiquinone-8 [cytosol] → CO2 [cytosol] + 2 H+ [extracellular space] + Ubiquinol-8 [cytosol] | several | 1.2.2.1 | HM1_RS07810 | -
rxn10117_c0: Hydrogenase (Demethylmenaquinone-8: 2 protons) | 2 H+ [cytosol] + H2 [cytosol] + 2-Demethylmenaquinone 8 [cytosol] → 2 H+ [extracellular space] + 2-Demethylmenaquinol 8 [cytosol] | several | 1.18.99.1 | HM1_RS02655 and HM1_RS02660 and HM1_RS06725 and HM1_RS06720 | -
rxn08971_c0: NADH dehydrogenase (menaquinone-8 & 0 protons) | NADH + H+ + Menaquinone 8 → NAD + Menaquinol 8 | cytosol | 1.6.5.3 | HM1_RS04375 and HM1_RS06945 | -
rxn10806_c0: cytochrome oxidase bd (menaquinol-8: 2 protons) | 0.5 O2 [cytosol] + 2 H+ [cytosol] + Menaquinol 8 [cytosol] → H2O [cytosol] + 2 H+ [extracellular space] + Menaquinone 8 [cytosol] | several | - | HM1_RS05785 or HM1_RS08110 or HM1_RS05775 or HM1_RS08105 or HM1_RS01895 | -
rxn08557_c0: glycerol-3-phosphate dehydrogenase (menaquinone-8) | Glycerol-3-phosphate + Menaquinone 8 → Glycerone-phosphate + Menaquinol 8 | cytosol | 1.1.99.5 | HM1_RS07240 and HM1_RS07245 | -
rxn08793_c0: L-Lactate dehydrogenase (menaquinone) | L-Lactate + Menaquinone 8 → Pyruvate + Menaquinol 8 | cytosol | 1.1.2.3 | HM1_RS12530 | -
rxn10119_c0: Hydrogenase (menaquinone8: 2 protons) | 2 H+ [cytosol] + H2 [cytosol] + Menaquinone 8 [cytosol] → 2 H+ [extracellular space] + Menaquinol 8 [cytosol] | several | 1.18.99.1 | HM1_RS02655 and HM1_RS02660 and HM1_RS06720 and HM1_RS06725 | -

Genes: HM1_RS02655, HM1_RS02660, HM1_RS06725, HM1_RS06720, HM1_RS06730, HM1_RS08110, HM1_RS02650, HM1_RS01885, HM1_RS01890, HM1_RS01895, HM1_RS04375, HM1_RS06945, HM1_RS12530, HM1_RS07810, HM1_RS07240, HM1_RS07245, HM1_RS05785, HM1_RS05775, HM1_RS08105